iJV803_M_album_BG8_GEM_R_full_version_updated (bgreen0202/Biol499): Phenylpropanoid biosynthesis
Organism: an organism or community that the file does not name
4 reactions and 1 gene.
The model file names no subsystems; reactions are grouped by the subsystem or pathway that their identifiers have in BiGG, VMH, KEGG or MetaCyc, so a group may be only a fragment of its pathway.

1. sinapoyl aldehyde:NAD oxidoreductase, EC 1.2.1.68
   H2O-e + NAD-c + Sinapaldehyde-c ⇌ 2 H-e + NADH-c + Sinapate-c  (cytosol)
   Genes: Malb_4041

2. sinapoyl aldehyde:NADP oxidoreductase, EC 1.2.1.68
   H2O-e + NADP-c + Sinapaldehyde-c ⇌ 2 H-e + NADPH-c + Sinapate-c  (cytosol)
   Genes: Malb_4041

3. Coniferyl aldehyde:NAD oxidoreductase, EC 1.2.1.68
   H2O-e + NAD-c + Ferulaldehyde-c ⇌ 2 H-e + NADH-c + Ferulate-c  (cytosol)
   Genes: Malb_4041

4. Coniferyl aldehyde:NADP oxidoreductase, EC 1.2.1.68
   H2O-e + NADP-c + Ferulaldehyde-c ⇌ 2 H-e + NADPH-c + Ferulate-c  (cytosol)
   Genes: Malb_4041